Glycolysis / Gluconeogenesis - Helicobacter pylori UM066
KEGG pathway hpyu00010
Organism: Helicobacter pylori UM066 (Prokaryotes > Bacteria > Campylobacterota > Helicobacter)
Genes are placed on KEGG's reference pathway by orthology. The organism may not use every step.
Class: Metabolism > Carbohydrate metabolism

[Glycolysis (Embden-Meyerhof pathway), glucose => pyruvate (module M00001, partly present)]
1) alpha-D-Glucose => alpha-D-Glucose 6-phosphate. ATP + alpha-D-Glucose <=> ADP + alpha-D-Glucose 6-phosphate (R01786, EC 2.7.1.2). Catalysed by glucokinase: K751_02140.
2) alpha-D-Glucose 6-phosphate <=> D-Fructose 6-phosphate (R13199, EC 5.3.1.9). Catalysed by glucose-6-phosphate isomerase: pgi (K751_01790).
3) D-Fructose 6-phosphate => D-Fructose 1,6-bisphosphate. Reaction R00756 or R05805. No gene is listed for this step.
4) D-Fructose 1,6-bisphosphate <=> Glycerone phosphate + D-Glyceraldehyde 3-phosphate (R01068, EC 4.1.2.13). Catalysed by fructose-bisphosphate aldolase, class II: kbaY (K751_06755).
5) Glycerone phosphate <=> D-Glyceraldehyde 3-phosphate. D-Glyceraldehyde 3-phosphate <=> Glycerone phosphate (R01015, EC 5.3.1.1). Catalysed by triosephosphate isomerase (TIM): K751_06665.
6) D-Glyceraldehyde 3-phosphate <=> 3-Phospho-D-glyceroyl phosphate. D-Glyceraldehyde 3-phosphate + Orthophosphate + NAD+ <=> 3-Phospho-D-glyceroyl phosphate + NADH + H+ (R01061, EC 1.2.1.12). Catalysed by glyceraldehyde 3-phosphate dehydrogenase (phosphorylating): K751_07470, K751_02850.
7) 3-Phospho-D-glyceroyl phosphate <=> 3-Phospho-D-glycerate. ATP + 3-Phospho-D-glycerate <=> ADP + 3-Phospho-D-glyceroyl phosphate (R01512, EC 2.7.2.3). Catalysed by phosphoglycerate kinase: pgk (K751_08540).
8) 3-Phospho-D-glycerate <=> 2-Phospho-D-glycerate. 2-Phospho-D-glycerate <=> 3-Phospho-D-glycerate (R01518, EC 5.4.2.12). Catalysed by 2,3-bisphosphoglycerate-independent phosphoglycerate mutase: K751_02570.
9) 2-Phospho-D-glycerate <=> Phosphoenolpyruvate. 2-Phospho-D-glycerate <=> Phosphoenolpyruvate + H2O (R00658, EC 4.2.1.11). Catalysed by enolase 1/2/3: eno (K751_06860).
10) Phosphoenolpyruvate => Pyruvate. Reaction R00200. No gene is listed for this step.

[Further reactions]
* D-Fructose 1,6-bisphosphate => D-Fructose 6-phosphate. D-Fructose 1,6-bisphosphate + H2O <=> D-Fructose 6-phosphate + Orthophosphate (R00762, EC 3.1.3.11). Catalysed by fructose-1,6-bisphosphatase I: K751_08065.
* Pyruvate <=> Acetyl-CoA. 2 Reduced ferredoxin + Acetyl-CoA + CO2 + 2 H+ <=> 2 Oxidized ferredoxin + Pyruvate + CoA (R01196, EC 1.2.7.1, 1.2.7.11). Catalysed by pyruvate ferredoxin oxidoreductase alpha subunit: K751_02090; pyruvate ferredoxin oxidoreductase beta subunit: K751_02085; pyruvate ferredoxin oxidoreductase delta subunit: porD (K751_02095); pyruvate ferredoxin oxidoreductase gamma subunit: porC (K751_02100); 2-oxoglutarate/2-oxoacid ferredoxin oxidoreductase subunit alpha: K751_03575; 2-oxoglutarate/2-oxoacid ferredoxin oxidoreductase subunit beta: K751_03580.
* beta-D-Glucose => beta-D-Glucose 6-phosphate. ATP + beta-D-Glucose <=> ADP + beta-D-Glucose 6-phosphate (R01600, EC 2.7.1.2). Catalysed by glucokinase: K751_02140.
* alpha-D-Glucose 6-phosphate <=> beta-D-Glucose 6-phosphate (R02739, EC 5.3.1.9). Catalysed by glucose-6-phosphate isomerase: pgi.
* alpha-D-Glucose 6-phosphate <=> beta-D-Fructose 6-phosphate (R02740, EC 5.3.1.9). Catalysed by glucose-6-phosphate isomerase: pgi.
* Pyruvate <=> Phosphoenolpyruvate. ATP + Pyruvate + H2O <=> AMP + Phosphoenolpyruvate + Orthophosphate (R00199, EC 2.7.9.2). Catalysed by pyruvate, water dikinase: K751_07030.
* Acetate => Acetyl-CoA. ATP + Acetate + CoA <=> AMP + Diphosphate + Acetyl-CoA (R00235, EC 6.2.1.1). Catalysed by acetyl-CoA synthetase: K751_05445.
* Ethanol <=> Acetaldehyde. Ethanol + NADP+ <=> Acetaldehyde + NADPH + H+ (R00746, EC 1.1.1.2). Catalysed by alcohol dehydrogenase (NADP+): K751_02135.
* D-Glucose 1-phosphate <=> alpha-D-Glucose 6-phosphate (R00959, EC 5.4.2.2). Catalysed by phosphomannomutase / phosphoglucomutase: K751_01230.

[Modules complete in this genome]
* Pyruvate oxidation, pyruvate => acetyl-CoA (M00307)
